Leukotriene metabolism in Homo sapiens
Subsystem of model (SysBioChalmers/EnzymeConstrained_humanModels), a genome-scale metabolic model of Homo sapiens. It holds 153 reactions and 117 genes.

- H2O + leukotriene A4 → leukotriene B4 in the cytosol. HMR_1080 (EC 3.3.2.6, 3.4.11.6), encoded by LTA4H or RNPEP. PMID 6490615, 2995393.
- leukotriene B4 + NAD+ → 12-keto-LTB4 + H+ + NADH in the cytosol. HMR_1100 (EC 1.1.1.184), encoded by DHRS4 or CBR1 or CBR3. PMID 9862787, 11368003, 9799565.
- 12-keto-LTB4 + H+ + NADPH + O2 → 12-oxo-20-hydroxy-LTB4 + H2O + NADP+ in the cytosol. HMR_1107 (EC 1.14.13.30), encoded by CYP4F11. PMID 9799565, 9862787, 11368003.
- 12-oxo-20-hydroxy-LTB4 + H+ + NADPH + O2 → 12-oxo-20-dihydroxy-LTB4 + H2O + NADP+ in the cytosol. HMR_1109 (EC 1.14.13.30), encoded by CYP4F11. PMID 9799565, 9862787, 11368003.
- 12-oxo-20-dihydroxy-LTB4 + H+ + NADPH + O2 → 12-oxo-20-trihydroxy-LTB4 + H2O + NADP+ in the cytosol. HMR_1111 (EC 1.14.13.30), encoded by CYP4F11. PMID 9799565, 9862787, 11368003.
- 12-keto-LTB4 + GSH ⇌ 12-oxo-c-LTB3 in the cytosol. HMR_1119 (EC 2.5.1.18), encoded by MGST1 or GSTP1 or MGST2 or GSTZ1 or GSTM3 or MGST3 or PTGES or GSTO1 or GSTM4 or GSTA4 or GSTK1. PMID 8244977.
- 10,11-dihydro-12R-hydroxy-LTC4 + NADP+ ⇌ 12-oxo-c-LTB3 + H+ + NADPH in the cytosol. HMR_1123 (EC 1.1.1.184), encoded by DHRS4 or CBR1 or CBR3. PMID 8244977.
- 12-keto-LTB4 + H+ + NADH → 10,11-dihydro-12-oxo-LTB4 + NAD+ in the cytosol. HMR_1228 (EC 1.3.1.-), encoded by PTGR1 or HSD17B12. PMID 9862787, 8244977.
- 10,11-dihydro-12-oxo-LTB4 + H+ + NADPH → 10,11-dihydro-LTB4 + NADP+ in the cytosol. HMR_1231 (EC 1.1.1.184), encoded by DHRS4 or CBR1 or CBR3. PMID 9862787, 8244977.
- 10,11-dihydro-LTB4 + H+ + NADPH + O2 → 20-OH-10,11-dihydro-LTB4 + H2O + NADP+ in the cytosol. HMR_1234 (EC 1.14.13.30), encoded by CYP4F11. PMID 9862787, 8244977.
- 20-OH-10,11-dihydro-LTB4 + H+ + NADPH + O2 → 10,11-dihydro-20-dihydroxy-LTB4 + H2O + NADP+ in the cytosol. HMR_1236 (EC 1.14.13.30), encoded by CYP4F11. PMID 9862787, 8244977.
- 10,11-dihydro-20-dihydroxy-LTB4 + H+ + NADPH + O2 → 10,11-dihydro-20-trihydroxy-LTB4 + H2O + NADP+ in the cytosol. HMR_1238 (EC 1.14.13.30), encoded by CYP4F11. PMID 9862787, 8244977.
- 10,11-dihydro-20-trihydroxy-LTB4 ⇌ 20-COOH-10,11-dihydro-LTB4 + H+ + H2O in the cytosol. HMR_1241, no gene assigned.
- 20-COOH-10,11-dihydro-LTB4 + NADP+ → 20-COOH-LTB4 + H+ + NADPH in the cytosol. HMR_1244 (EC 1.1.1.184), encoded by DHRS4 or CBR1 or CBR3. PMID 9862787, 8847485.
- 20-COOH-LTB4 + 2 H+ + NADH ⇌ 20-oxo-LTB4 + H2O + NAD+ in the cytosol. HMR_1132 (EC 1.2.1.3), encoded by ALDH3A2 or ALDH2 or ALDH1B1 or ALDH9A1 or ALDH7A1. PMID 9799565, 9862787, 11368003.
- 20-OH-LTB4 + NAD+ ⇌ 20-oxo-LTB4 + H+ + NADH in the cytosol. Alcohol Dehydrogenase (EC 1.1.1.1), encoded by ADH5. PMID 9862787, 11368003, 9799565.
- 20-COOH-LTB4 + ATP + CoA ⇌ 20-CoA-20-oxo-LTB4 + AMP + PPi in the cytosol. HMR_1248 (EC 6.2.1.3), encoded by ACSL4 or ACSL3 or ACSL1 or ACSL5. PMID 9784915.
- 10,11-dihydro-LTB4-CoA + AMP + PPi ⇌ 10,11-dihydro-LTB4 + ATP + CoA in the cytosol. HMR_1263 (EC 6.2.1.3), encoded by ACSL4 or ACSL3 or ACSL1 or ACSL5. PMID 9784915.
- 10,11-dihydro-12-epi-LTB4 + NADP+ ⇌ 10,11-dihydro-12-oxo-LTB4 + H+ + NADPH in the cytosol. Carbonyl Reductase (NADPH) (EC 1.1.1.184), encoded by DHRS4 or CBR1 or CBR3.
- H+ + leukotriene B4 + NADPH + O2 → 20-OH-LTB4 + H2O + NADP+ in the cytosol. Leukotriene-B4 20-Monooxygenase (EC 1.14.13.30), encoded by CYP4F11.
- 20-OH-LTB4 + H+ + NADPH + O2 → 20-dihydroxy-LTB4 + H2O + NADP+ in the cytosol. HMR_1137 (EC 1.14.13.30), encoded by CYP4F11. PMID 9799565, 9862787, 11368003.
- 20-dihydroxy-LTB4 + H+ + NADPH + O2 → 20-trihydroxy-LTB4 + H2O + NADP+ in the cytosol. HMR_1139 (EC 1.14.13.30), encoded by CYP4F11. PMID 9799565, 9862787, 11368003.
- GSH + leukotriene A4 → leukotriene C4 in the cytosol. Leukotriene-C4 Synthase (EC 4.4.1.20), encoded by LTC4S. PMID 8052639, 7937884.
- H2O + leukotriene C4 → glutamate + LTD4 in the cytosol. HMR_4796 (EC 2.3.2.2), encoded by GGT1 or GGT7 or GGTLC3. PMID 1968061.
- H+ + leukotriene C4 → 5-L-gamma-glutamyl + LTD4 in the extracellular. Gamma-Glutamyltransferase (EC 2.3.2.2), encoded by GGT1 or GGT7. PMID 6122208.
- CoA + H+ + N-acetyl-LTE4 ⇌ acetyl-CoA + leukotriene E4 in the cytosol. HMR_1088 (EC 2.3.1.-), encoded by ZDHHC6 or HHAT or LPCAT2 or NAT14 or SH3GLB1 or ZDHHC8 or NAA10 or PORCN or PLA2G15 or ZDHHC2 or YKT6 or NAT9 or NAA40 or LPCAT3 or NAA50 or NAA60 or LPGAT1 or MBOAT7 or NAT10 or ZDHHC4 or ESCO1 or MBOAT2 or LIPT1 or LPCAT1 or ZDHHC7 or ZDHHC5 or ZDHHC1 or ZDHHC12 or ZDHHC3 or ZDHHC16 or ESCO2 or MBOAT1 or LCLAT1 or NAA20 or ZDHHC24 or ZDHHC14 or ZDHHC21 or LPCAT4 or ZDHHC13 or ZDHHC20 or ZDHHC23 or ZDHHC17 or ZDHHC9 or ZDHHC11 or ZDHHC18 or NAA80. PMID 9870464, 9755286, 10833489, 9526099.
- CoA + H+ + N-acetyl-LTE4 ⇌ acetyl-CoA + leukotriene E4 in the nucleus. HMR_1091 (EC 2.3.1.-), encoded by ZDHHC6 or HHAT or LPCAT2 or NAT14 or SH3GLB1 or ZDHHC8 or NAA10 or PORCN or PLA2G15 or ZDHHC2 or YKT6 or NAT9 or NAA40 or LPCAT3 or NAA50 or NAA60 or LPGAT1 or MBOAT7 or NAT10 or ZDHHC4 or ESCO1 or MBOAT2 or LIPT1 or LPCAT1 or ZDHHC7 or ZDHHC5 or ZDHHC1 or ZDHHC12 or ZDHHC3 or ZDHHC16 or ESCO2 or MBOAT1 or LCLAT1 or NAA20 or ZDHHC24 or ZDHHC14 or ZDHHC21 or LPCAT4 or ZDHHC13 or ZDHHC20 or ZDHHC23 or ZDHHC17 or ZDHHC9 or ZDHHC11 or ZDHHC18 or NAA80. PMID 9870464, 9755286, 10833489, 9526099.
- 13,14-dihydro-15-oxo-lipoxin A4 + NADP+ ⇌ 15-oxo-lipoxin A4 + H+ + NADPH in the cytosol. HMR_1098 (EC 1.1.1.-), encoded by HSD3B7 or HTATIP2 or RDH10 or CBR4 or CTBP1 or RDH13 or BDH2 or HSD11B1L or WWOX or ADH5 or AKR1B10 or HSD17B11 or HSD17B8 or RDH14. PMID 10837478.
- 15-oxo-lipoxin A4 + H+ + NADH ⇌ lipoxin A4 + NAD+ in the cytosol. HMR_1097 (EC 1.1.1.141), encoded by HPGD.
- 13,14-dihydro-15-oxo-lipoxin A4 + H+ + NADPH ⇌ 13,14-dihydro-lipoxin A4 + NADP+ in the cytosol. HMR_1099 (EC 1.1.1.141), encoded by HPGD.
- leukotriene B4 + NAD+ → 12-keto-LTB4 + H+ + NADH in the mitochondria. HMR_1101 (EC 1.1.1.184), encoded by DHRS4 or CBR1 or CBR3. PMID 9862787, 11368003, 9799565.
- 12-keto-LTB4 + GSH ⇌ 12-oxo-c-LTB3 in the mitochondria. HMR_1120 (EC 2.5.1.18), encoded by MGST1 or GSTP1 or MGST2 or GSTZ1 or GSTM3 or MGST3 or PTGES or GSTO1 or GSTM4 or GSTA4 or GSTK1. PMID 8244977.
- 10,11-dihydro-12R-hydroxy-LTC4 + NADP+ ⇌ 12-oxo-c-LTB3 + H+ + NADPH in the mitochondria. HMR_1124 (EC 1.1.1.184), encoded by DHRS4 or CBR1 or CBR3. PMID 8244977.
- 12-keto-LTB4 + H+ + NADH → 10,11-dihydro-12-oxo-LTB4 + NAD+ in the mitochondria. HMR_1229 (EC 1.3.1.-), encoded by PTGR1 or HSD17B12. PMID 9862787, 8244977.
- 10,11-dihydro-12-oxo-LTB4 + H+ + NADPH → 10,11-dihydro-LTB4 + NADP+ in the mitochondria. HMR_1232 (EC 1.1.1.184), encoded by DHRS4 or CBR1 or CBR3. PMID 9862787, 8244977.
- 10,11-dihydro-LTB4-CoA + AMP + PPi ⇌ 10,11-dihydro-LTB4 + ATP + CoA in the mitochondria. HMR_1264 (EC 6.2.1.3), encoded by ACSL4 or ACSL3 or ACSL1 or ACSL5. PMID 9784915.
- 10,11-dihydro-12-epi-LTB4 + NADP+ ⇌ 10,11-dihydro-12-oxo-LTB4 + H+ + NADPH in the mitochondria. HMR_1281 (EC 1.1.1.184), encoded by DHRS4 or CBR1 or CBR3.
- leukotriene B4 + NADP+ → 12-keto-LTB4 + H+ + NADPH in the mitochondria. Carbonyl Reductase (NADPH) (EC 1.1.1.184), encoded by DHRS4 or CBR1 or CBR3. PMID 7929234, 1326548.
- leukotriene B4 + NAD+ → 12-keto-LTB4 + H+ + NADH in the endoplasmic reticulum. HMR_1103 (EC 1.1.1.184), encoded by DHRS4 or CBR1 or CBR3. PMID 9862787, 11368003, 9799565.
- 12-keto-LTB4 + H+ + NADPH + O2 → 12-oxo-20-hydroxy-LTB4 + H2O + NADP+ in the endoplasmic reticulum. HMR_1108 (EC 1.14.13.30), encoded by CYP4F11. PMID 9799565, 9862787, 11368003.
- 12-oxo-20-hydroxy-LTB4 + H+ + NADPH + O2 → 12-oxo-20-dihydroxy-LTB4 + H2O + NADP+ in the endoplasmic reticulum. HMR_1110 (EC 1.14.13.30), encoded by CYP4F11. PMID 9799565, 9862787, 11368003.
- 12-oxo-20-dihydroxy-LTB4 + H+ + NADPH + O2 → 12-oxo-20-trihydroxy-LTB4 + H2O + NADP+ in the endoplasmic reticulum. HMR_1112 (EC 1.14.13.30), encoded by CYP4F11. PMID 9799565, 9862787, 11368003.
- 12-keto-LTB4 + GSH ⇌ 12-oxo-c-LTB3 in the endoplasmic reticulum. HMR_1121 (EC 2.5.1.18), encoded by MGST1 or GSTP1 or MGST2 or GSTZ1 or GSTM3 or MGST3 or PTGES or GSTO1 or GSTM4 or GSTA4 or GSTK1. PMID 8244977.
- leukotriene B4 + NADP+ → 12-keto-LTB4 + H+ + NADPH in the peroxisome. HMR_1105 (EC 1.1.1.184), encoded by DHRS4 or CBR1 or CBR3. PMID 7929234, 1326548.
- 12-keto-LTB4 + GSH ⇌ 12-oxo-c-LTB3 in the peroxisome. HMR_1122 (EC 2.5.1.18), encoded by MGST1 or GSTP1 or MGST2 or GSTZ1 or GSTM3 or MGST3 or PTGES or GSTO1 or GSTM4 or GSTA4 or GSTK1. PMID 8244977.
- 10,11-dihydro-12R-hydroxy-LTC4 + NADP+ ⇌ 12-oxo-c-LTB3 + H+ + NADPH in the peroxisome. HMR_1125 (EC 1.1.1.184), encoded by DHRS4 or CBR1 or CBR3. PMID 8244977.
- 12-keto-LTB4 + H+ + NADH → 10,11-dihydro-12-oxo-LTB4 + NAD+ in the peroxisome. HMR_1230 (EC 1.3.1.-), encoded by PTGR1 or HSD17B12. PMID 9862787, 8244977.
- 10,11-dihydro-12-oxo-LTB4 + H+ + NADPH → 10,11-dihydro-LTB4 + NADP+ in the peroxisome. HMR_1233 (EC 1.1.1.184), encoded by DHRS4 or CBR1 or CBR3. PMID 9862787, 8244977.
- 10,11-dihydro-LTB4-CoA + AMP + PPi ⇌ 10,11-dihydro-LTB4 + ATP + CoA in the peroxisome. HMR_1266 (EC 6.2.1.3), encoded by ACSL4 or ACSL3 or ACSL1 or ACSL5. PMID 9784915.
- 10,11-dihydro-12-epi-LTB4 + NADP+ ⇌ 10,11-dihydro-12-oxo-LTB4 + H+ + NADPH in the peroxisome. HMR_1282 (EC 1.1.1.184), encoded by DHRS4 or CBR1 or CBR3.
- leukotriene B4 + NAD+ → 12-keto-LTB4 + H+ + NADH in the peroxisome. HMR_1106 (EC 1.1.1.184), encoded by DHRS4 or CBR1 or CBR3. PMID 9862787, 11368003, 9799565.
- 12-oxo-10,11-dihydro-20-COOH-LTB4 + NADP+ ⇌ 12-oxo-20-carboxy-LTB4 + H+ + NADPH in the cytosol. HMR_1116 (EC 1.1.1.184), encoded by DHRS4 or CBR1 or CBR3. PMID 8244977, 9862787.
- 12-oxo-10,11-dihydro-20-COOH-LTB4 + NADP+ ⇌ 12-oxo-20-carboxy-LTB4 + H+ + NADPH in the endoplasmic reticulum. HMR_1117 (EC 1.1.1.184), encoded by DHRS4 or CBR1 or CBR3. PMID 8244977, 9862787.
- H+ + leukotriene B4 + NADPH + O2 → 20-OH-LTB4 + H2O + NADP+ in the mitochondria. Leukotriene-B4 20-Monooxygenase (EC 1.14.13.30), encoded by CYP4F11.
- 20-OH-LTB4 + NAD+ ⇌ 20-oxo-LTB4 + H+ + NADH in the mitochondria. HMR_1130 (EC 1.1.1.1), encoded by ADH5. PMID 9862787, 11368003, 9799565.
- 20-COOH-LTB4 + 2 H+ + NADH ⇌ 20-oxo-LTB4 + H2O + NAD+ in the mitochondria. HMR_1133 (EC 1.2.1.3), encoded by ALDH3A2 or ALDH2 or ALDH1B1 or ALDH9A1 or ALDH7A1. PMID 9799565, 9862787, 11368003.
- H+ + leukotriene B4 + NADPH + O2 → 20-OH-LTB4 + H2O + NADP+ in the endoplasmic reticulum. HMR_1128 (EC 1.14.13.30), encoded by CYP4F11.
- 20-OH-LTB4 + NAD+ ⇌ 20-oxo-LTB4 + H+ + NADH in the endoplasmic reticulum. HMR_1131 (EC 1.1.1.1), encoded by ADH5. PMID 9862787, 11368003, 9799565.
- 20-COOH-LTB4 + 2 H+ + NADH ⇌ 20-oxo-LTB4 + H2O + NAD+ in the endoplasmic reticulum. HMR_1134 (EC 1.2.1.3), encoded by ALDH3A2 or ALDH2 or ALDH1B1 or ALDH9A1 or ALDH7A1. PMID 9799565, 9862787, 11368003.
- 20-OH-LTB4 + H+ + NADPH + O2 → 20-dihydroxy-LTB4 + H2O + NADP+ in the endoplasmic reticulum. HMR_1138 (EC 1.14.13.30), encoded by CYP4F11. PMID 9799565, 9862787, 11368003.
- 20-dihydroxy-LTB4 + H+ + NADPH + O2 → 20-trihydroxy-LTB4 + H2O + NADP+ in the endoplasmic reticulum. HMR_1140 (EC 1.14.13.30), encoded by CYP4F11. PMID 9799565, 9862787, 11368003.
- 5-oxo-6-trans-LTB4 + H+ + NADPH ⇌ 6-trans-LTB4 + NADP+ in the cytosol. HMR_1146 (EC 1.1.1.184), encoded by DHRS4 or CBR1 or CBR3. PMID 9694844.
- 5-oxo-6-trans-LTB4 + H+ + NADPH ⇌ 6-trans-LTB4 + NADP+ in the mitochondria. HMR_1147 (EC 1.1.1.184), encoded by DHRS4 or CBR1 or CBR3. PMID 9694844.
- 5-oxo-6-trans-LTB4 + H+ + NADPH ⇌ 6-trans-LTB4 + NADP+ in the peroxisome. HMR_1148 (EC 1.1.1.184), encoded by DHRS4 or CBR1 or CBR3. PMID 9694844.
- 5-oxo-6-trans-LTB4 + H+ + NADPH ⇌ 6,7-dihydro-5-oxo-LTB4 + NADP+ in the cytosol. HMR_1149, encoded by CYP3A5 or CYP2E1 or CYP1B1 or CYP2U1 or CYP4F11 or CYP3A7-CYP3A51P.
- 6,7-dihydro-5-oxo-LTB4 + H+ + NADPH ⇌ 6,7-dihydro-LTB4 + NADP+ in the cytosol. HMR_1153 (EC 1.14.14.1), encoded by CYP3A5 or CYP2E1 or CYP1B1 or CYP2U1 or CYP4F11 or CYP3A7-CYP3A51P. PMID 9694844.
- 5-oxo-12(R)-hydroxy-eicosa-(8E,10E,14Z)-trienoyl-CoA + AMP + PPi ⇌ 6,7-dihydro-5-oxo-LTB4 + ATP + CoA in the cytosol. HMR_1157 (EC 6.2.1.3), encoded by ACSL4 or ACSL3 or ACSL1 or ACSL5. PMID 9784915.
- 5-oxo-6-trans-LTB4 + H+ + NADPH ⇌ 6,7-dihydro-5-oxo-LTB4 + NADP+ in the mitochondria. HMR_1150, encoded by CYP3A5 or CYP2E1 or CYP1B1 or CYP2U1 or CYP4F11 or CYP3A7-CYP3A51P.
- 6,7-dihydro-5-oxo-LTB4 + H+ + NADPH ⇌ 6,7-dihydro-LTB4 + NADP+ in the mitochondria. HMR_1154 (EC 1.14.14.1), encoded by CYP3A5 or CYP2E1 or CYP1B1 or CYP2U1 or CYP4F11 or CYP3A7-CYP3A51P. PMID 9694844.
- 5-oxo-12(R)-hydroxy-eicosa-(8E,10E,14Z)-trienoyl-CoA + AMP + PPi ⇌ 6,7-dihydro-5-oxo-LTB4 + ATP + CoA in the mitochondria. HMR_1158 (EC 6.2.1.3), encoded by ACSL4 or ACSL3 or ACSL1 or ACSL5. PMID 9784915.
- 5-oxo-6-trans-LTB4 + H+ + NADPH ⇌ 6,7-dihydro-5-oxo-LTB4 + NADP+ in the endoplasmic reticulum. HMR_1151, encoded by CYP3A5 or CYP2E1 or CYP1B1 or CYP2U1 or CYP4F11 or CYP3A7-CYP3A51P.
- 6,7-dihydro-5-oxo-LTB4 + H+ + NADPH ⇌ 6,7-dihydro-LTB4 + NADP+ in the endoplasmic reticulum. HMR_1155 (EC 1.14.14.1), encoded by CYP3A5 or CYP2E1 or CYP1B1 or CYP2U1 or CYP4F11 or CYP3A7-CYP3A51P. PMID 9694844.
- 5-oxo-12(R)-hydroxy-eicosa-(8E,10E,14Z)-trienoyl-CoA + AMP + PPi ⇌ 6,7-dihydro-5-oxo-LTB4 + ATP + CoA in the endoplasmic reticulum. HMR_1159 (EC 6.2.1.3), encoded by ACSL4 or ACSL3 or ACSL1 or ACSL5. PMID 9784915.
- 5-oxo-6-trans-LTB4 + H+ + NADPH ⇌ 6,7-dihydro-5-oxo-LTB4 + NADP+ in the peroxisome. HMR_1152, encoded by CYP3A5 or CYP2E1 or CYP1B1 or CYP2U1 or CYP4F11 or CYP3A7-CYP3A51P.
- 6,7-dihydro-5-oxo-LTB4 + H+ + NADPH ⇌ 6,7-dihydro-LTB4 + NADP+ in the peroxisome. HMR_1156 (EC 1.14.14.1), encoded by CYP3A5 or CYP2E1 or CYP1B1 or CYP2U1 or CYP4F11 or CYP3A7-CYP3A51P. PMID 9694844.
- 5-oxo-12(R)-hydroxy-eicosa-(8E,10E,14Z)-trienoyl-CoA + AMP + PPi ⇌ 6,7-dihydro-5-oxo-LTB4 + ATP + CoA in the peroxisome. HMR_1160 (EC 6.2.1.3), encoded by ACSL4 or ACSL3 or ACSL1 or ACSL5. PMID 9784915.
- 5-oxo-12(R)-hydroxy-eicosa-(8E,10E,14Z)-trienoyl-CoA + O2 → 5-oxo-12(R)-hydroxy-eicosa-(2E,8E,10E,14Z)-tetraenoyl-CoA + H2O2 in the mitochondria. HMR_1161 (EC 1.3.3.6), encoded by ACOX3 or ACOX1. PMID 7649996.
- 5-oxo-12(R)-hydroxy-eicosa-(2E,8E,10E,14Z)-tetraenoyl-CoA + H2O → 3(S),12(R)-dihydroxy-5-oxo-eicosa-(8E,10E,14Z)-trienoyl-CoA in the mitochondria. HMR_1163 (EC 4.2.1.17), encoded by HADHA and EHHADH and ECHS1. PMID 7649996.
- 3(S),12(R)-dihydroxy-5-oxo-eicosa-(8E,10E,14Z)-trienoyl-CoA + NAD+ → 3,5-dioxo-12(R)-hydroxy-eicosa-(8E,10E,14Z)-trienoyl-CoA + H+ + NADH in the mitochondria. HMR_1165 (EC 1.1.1.35, 1.1.1.211), encoded by HSD17B10 and HADHA and HADH. PMID 7649996.
- 3,5-dioxo-12(R)-hydroxy-eicosa-(8E,10E,14Z)-trienoyl-CoA + CoA → 3-oxo-10(R)-hydroxy-octadeca-(6E,8E,12Z)-trienoyl-CoA + acetyl-CoA in the mitochondria. HMR_1167 (EC 2.3.1.16, 1.1.1.211), encoded by HADHA and HADHB and ACAA2. PMID 7649996.
- 3-oxo-10(R)-hydroxy-octadeca-(6E,8E,12Z)-trienoyl-CoA + H2O → 3-oxo-10(R)-hydroxy-octadeca-(6E,8E,12Z)-trienoate + CoA + H+ in the mitochondria. HMR_1170 (EC 3.1.2.2), encoded by ACOT7 or ACOT2 or ACOT1. PMID 11673457.
- 5-oxo-12(R)-hydroxy-eicosa-(8E,10E,14Z)-trienoyl-CoA + O2 → 5-oxo-12(R)-hydroxy-eicosa-(2E,8E,10E,14Z)-tetraenoyl-CoA + H2O2 in the peroxisome. HMR_1162 (EC 1.3.3.6), encoded by ACOX3 or ACOX1. PMID 7649996.
- 5-oxo-12(R)-hydroxy-eicosa-(2E,8E,10E,14Z)-tetraenoyl-CoA + H2O → 3(S),12(R)-dihydroxy-5-oxo-eicosa-(8E,10E,14Z)-trienoyl-CoA in the peroxisome. HMR_1164 (EC 4.2.1.17), encoded by HADHA and EHHADH and ECI1 and ECI2. PMID 7649996.
- 3(S),12(R)-dihydroxy-5-oxo-eicosa-(8E,10E,14Z)-trienoyl-CoA + NAD+ → 3,5-dioxo-12(R)-hydroxy-eicosa-(8E,10E,14Z)-trienoyl-CoA + H+ + NADH in the peroxisome. HMR_1166 (EC 1.1.1.35, 1.1.1.211), encoded by ACAA1 and EHHADH and HSD17B4. PMID 7649996.
- 3,5-dioxo-12(R)-hydroxy-eicosa-(8E,10E,14Z)-trienoyl-CoA + CoA → 3-oxo-10(R)-hydroxy-octadeca-(6E,8E,12Z)-trienoyl-CoA + acetyl-CoA in the peroxisome. HMR_1168 (EC 2.3.1.16), encoded by ACAA1 and MYO5B. PMID 7649996.
- 3-oxo-10(R)-hydroxy-octadeca-(6E,8E,12Z)-trienoyl-CoA + H2O → 3-oxo-10(R)-hydroxy-octadeca-(6E,8E,12Z)-trienoate + CoA + H+ in the peroxisome. HMR_1171 (EC 3.1.2.2), encoded by ACOT7 or ACOT2 or ACOT1. PMID 11673457.
- 5-oxo-(6E)-12-epi-LTB4 + H+ + NADPH ⇌ 6-trans-12-epi-LTB4 + NADP+ in the cytosol. HMR_1190 (EC 1.1.1.184), encoded by DHRS4 or CBR1 or CBR3. PMID 9694844.
- 5-oxo-(6E)-12-epi-LTB4 + H+ + NADPH ⇌ 6-trans-12-epi-LTB4 + NADP+ in the mitochondria. HMR_1191 (EC 1.1.1.184), encoded by DHRS4 or CBR1 or CBR3. PMID 9694844.
- 5-oxo-(6E)-12-epi-LTB4 + H+ + NADPH ⇌ 6-trans-12-epi-LTB4 + NADP+ in the peroxisome. HMR_1192 (EC 1.1.1.184), encoded by DHRS4 or CBR1 or CBR3. PMID 9694844.
- 5-oxo-(6E)-12-epi-LTB4 + H+ + NADPH ⇌ 6,7-dihydro-5-oxo-12-epi-LTB4 + NADP+ in the cytosol. HMR_1193 (EC 1.14.14.1), encoded by CYP3A5 or CYP2E1 or CYP1B1 or CYP2U1 or CYP4F11 or CYP3A7-CYP3A51P. PMID 9694844.
- 5-oxo-12(S)-hydroxy-eicosa-(8E,10E,14Z)-trienoyl-CoA + AMP + PPi ⇌ 6,7-dihydro-5-oxo-12-epi-LTB4 + ATP + CoA in the cytosol. HMR_1200 (EC 6.2.1.3), encoded by ACSL4 or ACSL3 or ACSL1 or ACSL5. PMID 9784915.
- 5-oxo-(6E)-12-epi-LTB4 + H+ + NADPH ⇌ 6,7-dihydro-5-oxo-12-epi-LTB4 + NADP+ in the mitochondria. HMR_1194 (EC 1.14.14.1), encoded by CYP3A5 or CYP2E1 or CYP1B1 or CYP2U1 or CYP4F11 or CYP3A7-CYP3A51P. PMID 9694844.
- 5-oxo-12(S)-hydroxy-eicosa-(8E,10E,14Z)-trienoyl-CoA + AMP + PPi ⇌ 6,7-dihydro-5-oxo-12-epi-LTB4 + ATP + CoA in the mitochondria. HMR_1201 (EC 6.2.1.3), encoded by ACSL4 or ACSL3 or ACSL1 or ACSL5. PMID 9784915.
- 5-oxo-(6E)-12-epi-LTB4 + H+ + NADPH ⇌ 6,7-dihydro-5-oxo-12-epi-LTB4 + NADP+ in the endoplasmic reticulum. HMR_1195 (EC 1.14.14.1), encoded by CYP3A5 or CYP2E1 or CYP1B1 or CYP2U1 or CYP4F11 or CYP3A7-CYP3A51P. PMID 9694844.
- 5-oxo-12(S)-hydroxy-eicosa-(8E,10E,14Z)-trienoyl-CoA + AMP + PPi ⇌ 6,7-dihydro-5-oxo-12-epi-LTB4 + ATP + CoA in the endoplasmic reticulum. HMR_1202 (EC 6.2.1.3), encoded by ACSL4 or ACSL3 or ACSL1 or ACSL5. PMID 9784915.
- 5-oxo-(6E)-12-epi-LTB4 + H+ + NADPH ⇌ 6,7-dihydro-5-oxo-12-epi-LTB4 + NADP+ in the peroxisome. HMR_1196 (EC 1.14.14.1), encoded by CYP3A5 or CYP2E1 or CYP1B1 or CYP2U1 or CYP4F11 or CYP3A7-CYP3A51P. PMID 9694844.
- 5-oxo-12(S)-hydroxy-eicosa-(8E,10E,14Z)-trienoyl-CoA + AMP + PPi ⇌ 6,7-dihydro-5-oxo-12-epi-LTB4 + ATP + CoA in the peroxisome. HMR_1203 (EC 6.2.1.3), encoded by ACSL4 or ACSL3 or ACSL1 or ACSL5. PMID 9784915.
- 5-oxo-12(S)-hydroxy-eicosa-(8E,10E,14Z)-trienoyl-CoA + O2 → 5-oxo-12(S)-hydroxy-eicosa-(2E,8E,10E,14Z)-tetraenoyl-CoA + H2O2 in the mitochondria. HMR_1204 (EC 1.3.3.6), encoded by ACOX3 or ACOX1. PMID 7649996.
- 5-oxo-12(S)-hydroxy-eicosa-(2E,8E,10E,14Z)-tetraenoyl-CoA + H2O → 3(S),12(S)-dihydroxy-5-oxo-eicosa-(8E,10E,14Z)-trienoyl-CoA in the mitochondria. HMR_1206 (EC 4.2.1.17), encoded by HADHA and EHHADH and ECHS1. PMID 7649996.
- 3(S),12(S)-dihydroxy-5-oxo-eicosa-(8E,10E,14Z)-trienoyl-CoA + NAD+ → 3,5-dioxo-12(S)-hydroxy-eicosa-(8E,10E,14Z)-trienoyl-CoA + H+ + NADH in the mitochondria. HMR_1208 (EC 1.1.1.35, 1.1.1.211), encoded by HSD17B10 and HADHA and HADH. PMID 7649996.
- 3,5-dioxo-12(S)-hydroxy-eicosa-(8E,10E,14Z)-trienoyl-CoA + CoA → 3-oxo-10(S)-hydroxy-octadeca-(6E,8E,12Z)-trienoyl-CoA + acetyl-CoA in the mitochondria. HMR_1210 (EC 2.3.1.16, 1.1.1.211), encoded by HADHA and HADHB and ACAA2. PMID 7649996.
- 3-oxo-10(S)-hydroxy-octadeca-(6E,8E,12Z)-trienoyl-CoA + H2O → 3-oxo-10(S)-hydroxy-octadeca-(6E,8E,12Z)-trienoate + CoA + H+ in the mitochondria. HMR_1212 (EC 3.1.2.2), encoded by ACOT7 or ACOT2 or ACOT1. PMID 11673457.
- 5-oxo-12(S)-hydroxy-eicosa-(8E,10E,14Z)-trienoyl-CoA + O2 → 5-oxo-12(S)-hydroxy-eicosa-(2E,8E,10E,14Z)-tetraenoyl-CoA + H2O2 in the peroxisome. HMR_1205 (EC 1.3.3.6), encoded by ACOX3 or ACOX1. PMID 7649996.
- 5-oxo-12(S)-hydroxy-eicosa-(2E,8E,10E,14Z)-tetraenoyl-CoA + H2O → 3(S),12(S)-dihydroxy-5-oxo-eicosa-(8E,10E,14Z)-trienoyl-CoA in the peroxisome. HMR_1207 (EC 4.2.1.17), encoded by HADHA and EHHADH and ECI1 and ECI2. PMID 7649996.
- 3(S),12(S)-dihydroxy-5-oxo-eicosa-(8E,10E,14Z)-trienoyl-CoA + NAD+ → 3,5-dioxo-12(S)-hydroxy-eicosa-(8E,10E,14Z)-trienoyl-CoA + H+ + NADH in the peroxisome. HMR_1209 (EC 1.1.1.35, 1.1.1.211), encoded by ACAA1 and EHHADH and HSD17B4. PMID 7649996.
- 3,5-dioxo-12(S)-hydroxy-eicosa-(8E,10E,14Z)-trienoyl-CoA + CoA → 3-oxo-10(S)-hydroxy-octadeca-(6E,8E,12Z)-trienoyl-CoA + acetyl-CoA in the peroxisome. HMR_1211 (EC 2.3.1.16), encoded by ACAA1 and MYO5B. PMID 7649996.
- 3-oxo-10(S)-hydroxy-octadeca-(6E,8E,12Z)-trienoyl-CoA + H2O → 3-oxo-10(S)-hydroxy-octadeca-(6E,8E,12Z)-trienoate + CoA + H+ in the peroxisome. HMR_1213 (EC 3.1.2.2), encoded by ACOT7 or ACOT2 or ACOT1. PMID 11673457.
- 20-COOH-10,11-dihydro-LTB4 + NADP+ → 20-COOH-LTB4 + H+ + NADPH in the mitochondria. HMR_1245 (EC 1.1.1.184), encoded by DHRS4 or CBR1 or CBR3. PMID 9862787, 8847485.
- 20-COOH-LTB4 + ATP + CoA ⇌ 20-CoA-20-oxo-LTB4 + AMP + PPi in the mitochondria. HMR_1249 (EC 6.2.1.3), encoded by ACSL4 or ACSL3 or ACSL1 or ACSL5. PMID 9784915.
- 20-CoA-20-oxo-LTB4 + O2 → (18E)-20-oxo-20-CoA-LTB4 + H2O2 in the mitochondria. HMR_1253 (EC 1.3.3.6), encoded by ACOX3 or ACOX1. PMID 12054595.
- (18E)-20-oxo-20-CoA-LTB4 + H2O → 20-CoA-20-oxo-18r-hydroxy-LTB4 in the mitochondria. HMR_1255 (EC 4.2.1.17), encoded by HADHA and EHHADH and ECHS1. PMID 12054595.
- 20-CoA-20-oxo-18r-hydroxy-LTB4 + NAD+ → 18,20-dioxo-20-CoA-LTB4 + H+ + NADH in the mitochondria. HMR_1257 (EC 1.1.1.35, 1.1.1.211), encoded by HSD17B10 and HADHA and HADH. PMID 12054595.
- 18,20-dioxo-20-CoA-LTB4 + CoA → 18-CoA-18-oxo-dinor-LTB4 + acetyl-CoA in the mitochondria. HMR_1259 (EC 2.3.1.16, 1.1.1.211), encoded by HADHA and HADHB and ACAA2. PMID 12054595.
- 18-CoA-18-oxo-dinor-LTB4 + H2O → CoA + H+ + omega-carboxy-trinor-LTB4 in the mitochondria. HMR_1261 (EC 3.1.2.2), encoded by ACOT7 or ACOT2 or ACOT1. PMID 11673457.
- 20-COOH-10,11-dihydro-LTB4 + NADP+ → 20-COOH-LTB4 + H+ + NADPH in the peroxisome. HMR_1246 (EC 1.1.1.184), encoded by DHRS4 or CBR1 or CBR3. PMID 9862787, 8847485.
- 20-COOH-LTB4 + ATP + CoA ⇌ 20-CoA-20-oxo-LTB4 + AMP + PPi in the peroxisome. HMR_1251 (EC 6.2.1.3), encoded by ACSL4 or ACSL3 or ACSL1 or ACSL5. PMID 9784915.
- 20-CoA-20-oxo-LTB4 + O2 → (18E)-20-oxo-20-CoA-LTB4 + H2O2 in the peroxisome. HMR_1254 (EC 1.3.3.6), encoded by ACOX3 or ACOX1. PMID 12054595.
- (18E)-20-oxo-20-CoA-LTB4 + H2O → 20-CoA-20-oxo-18r-hydroxy-LTB4 in the peroxisome. HMR_1256 (EC 4.2.1.17), encoded by HADHA and EHHADH and ECI1 and ECI2. PMID 12054595.
- 20-CoA-20-oxo-18r-hydroxy-LTB4 + NAD+ → 18,20-dioxo-20-CoA-LTB4 + H+ + NADH in the peroxisome. HMR_1258 (EC 1.1.1.35, 1.1.1.211), encoded by ACAA1 and EHHADH and HSD17B4. PMID 12054595.
- 18,20-dioxo-20-CoA-LTB4 + CoA → 18-CoA-18-oxo-dinor-LTB4 + acetyl-CoA in the peroxisome. HMR_1260 (EC 2.3.1.16), encoded by ACAA1 and MYO5B. PMID 12054595.
- 18-CoA-18-oxo-dinor-LTB4 + H2O → CoA + H+ + omega-carboxy-trinor-LTB4 in the peroxisome. HMR_1262 (EC 3.1.2.2), encoded by ACOT7 or ACOT2 or ACOT1. PMID 11673457.
- 20-COOH-LTB4 + ATP + CoA ⇌ 20-CoA-20-oxo-LTB4 + AMP + PPi in the endoplasmic reticulum. HMR_1250 (EC 6.2.1.3), encoded by ACSL4 or ACSL3 or ACSL1 or ACSL5. PMID 9784915.
- 10,11-dihydro-LTB4-CoA + AMP + PPi ⇌ 10,11-dihydro-LTB4 + ATP + CoA in the endoplasmic reticulum. HMR_1265 (EC 6.2.1.3), encoded by ACSL4 or ACSL3 or ACSL1 or ACSL5. PMID 9784915.
- 10,11-dihydro-LTB4 + H+ + NADPH + O2 → 20-OH-10,11-dihydro-LTB4 + H2O + NADP+ in the endoplasmic reticulum. HMR_1235 (EC 1.14.13.30), encoded by CYP4F11. PMID 9862787, 8244977.
- 20-OH-10,11-dihydro-LTB4 + H+ + NADPH + O2 → 10,11-dihydro-20-dihydroxy-LTB4 + H2O + NADP+ in the endoplasmic reticulum. HMR_1237 (EC 1.14.13.30), encoded by CYP4F11. PMID 9862787, 8244977.
- 10,11-dihydro-20-dihydroxy-LTB4 + H+ + NADPH + O2 → 10,11-dihydro-20-trihydroxy-LTB4 + H2O + NADP+ in the endoplasmic reticulum. HMR_1239 (EC 1.14.13.30), encoded by CYP4F11. PMID 9862787, 8244977.
- 10,11-dihydro-LTB4-CoA + O2 → 5(S),12(R)-dihydroxy-eicosa-2,8-trans-6,14-cis-tetraenoyl-CoA + H2O2 in the mitochondria. HMR_1270 (EC 1.3.3.6), encoded by ACOX3 or ACOX1. PMID 11368003, 9862787.
- 5(S),12(R)-dihydroxy-eicosa-2,8-trans-6,14-cis-tetraenoyl-CoA + H2O → 3(S),5(S),12(R)-trihydroxy-eicosa-8-trans-6,14-cis-trienoyl-CoA in the mitochondria. HMR_1272 (EC 4.2.1.17), encoded by HADHA and EHHADH and ECHS1. PMID 11368003, 9862787.
- 3(S),5(S),12(R)-trihydroxy-eicosa-8-trans-6,14-cis-trienoyl-CoA + NAD+ → 3-oxo-5(S),12(R)-dihydroxy-eicosa-8-trans-6,14-cis-trienoyl-CoA + H+ + NADH in the mitochondria. HMR_1274 (EC 1.1.1.35, 1.1.1.211), encoded by HSD17B10 and HADHA and HADH. PMID 11368003, 9862787.
- 3-oxo-5(S),12(R)-dihydroxy-eicosa-8-trans-6,14-cis-trienoyl-CoA + CoA → 3(S),10(R)-OH-octadeca-6-trans-4,12-cis-trienoyl-CoA + acetyl-CoA in the mitochondria. HMR_1276 (EC 2.3.1.16, 1.1.1.211), encoded by HADHA and HADHB and ACAA2. PMID 9862787, 11368003.
- 3(S),10(R)-OH-octadeca-6-trans-4,12-cis-trienoyl-CoA + H2O → 3(S),10(R)-OH-octadeca-6-trans-4,12-cis-trienoate + CoA + H+ in the mitochondria. HMR_1278 (EC 3.1.2.2), encoded by ACOT7 or ACOT2 or ACOT1. PMID 11673457.
- 10,11-dihydro-LTB4-CoA + O2 → 5(S),12(R)-dihydroxy-eicosa-2,8-trans-6,14-cis-tetraenoyl-CoA + H2O2 in the peroxisome. HMR_1271 (EC 1.3.3.6), encoded by ACOX3 or ACOX1. PMID 11368003, 9862787.
- 5(S),12(R)-dihydroxy-eicosa-2,8-trans-6,14-cis-tetraenoyl-CoA + H2O → 3(S),5(S),12(R)-trihydroxy-eicosa-8-trans-6,14-cis-trienoyl-CoA in the peroxisome. HMR_1273 (EC 4.2.1.17), encoded by HADHA and EHHADH and ECI1 and ECI2. PMID 11368003, 9862787.
- 3(S),5(S),12(R)-trihydroxy-eicosa-8-trans-6,14-cis-trienoyl-CoA + NAD+ → 3-oxo-5(S),12(R)-dihydroxy-eicosa-8-trans-6,14-cis-trienoyl-CoA + H+ + NADH in the peroxisome. HMR_1275 (EC 1.1.1.35, 1.1.1.211), encoded by ACAA1 and EHHADH and HSD17B4. PMID 11368003, 9862787.
- 3-oxo-5(S),12(R)-dihydroxy-eicosa-8-trans-6,14-cis-trienoyl-CoA + CoA → 3(S),10(R)-OH-octadeca-6-trans-4,12-cis-trienoyl-CoA + acetyl-CoA in the peroxisome. HMR_1277 (EC 2.3.1.16), encoded by ACAA1 and MYO5B. PMID 9862787, 11368003.
- 3(S),10(R)-OH-octadeca-6-trans-4,12-cis-trienoyl-CoA + H2O → 3(S),10(R)-OH-octadeca-6-trans-4,12-cis-trienoate + CoA + H+ in the peroxisome. HMR_1279 (EC 3.1.2.2), encoded by ACOT7 or ACOT2 or ACOT1. PMID 11673457.
- H+ + leukotriene E4 + NADPH + O2 → 20-hydroxy-LTE4 + H2O + NADP+ in the peroxisome. HMR_1287 (EC 1.14.13.34), no gene assigned. PMID 12054595.
- 20-hydroxy-LTE4 + NAD+ → 20-oxo-LTE4 + H+ + NADH in the peroxisome. HMR_1288 (EC 1.1.1.1), encoded by ADH5. PMID 12054595.
- 20-oxo-LTE4 + H2O + NAD+ → 20-COOH-LTE4 + 2 H+ + NADH in the peroxisome. HMR_1289 (EC 1.2.1.3), encoded by ALDH3A2 or ALDH2 or ALDH1B1 or ALDH9A1 or ALDH7A1. PMID 12054595.
- 20-COOH-LTE4-CoA + AMP + PPi ⇌ 20-COOH-LTE4 + ATP + CoA in the peroxisome. HMR_1290 (EC 6.2.1.3), encoded by ACSL4 or ACSL3 or ACSL1 or ACSL5. PMID 9784915.
- 20-COOH-LTE4-CoA + O2 → (18E)-20-oxo-20-CoA-LTE4 + H2O2 in the peroxisome. HMR_1291 (EC 1.3.3.6), encoded by ACOX3 or ACOX1. PMID 12054595.
- (18E)-20-oxo-20-CoA-LTE4 + H2O → 18(R)-hydroxy-20-oxo-20-CoA-LTE4 in the peroxisome. HMR_1292 (EC 4.2.1.17), encoded by HADHA and EHHADH and ECI1 and ECI2. PMID 12054595.
- 18(R)-hydroxy-20-oxo-20-CoA-LTE4 + NAD+ → 20-COOH-18-oxo-LTE4-CoA + H+ + NADH in the peroxisome. HMR_1293 (EC 1.1.1.35, 1.1.1.211), encoded by ACAA1 and EHHADH and HSD17B4. PMID 12054595.
- 20-COOH-18-oxo-LTE4-CoA + CoA → acetyl-CoA + omega-COOH-dinor-LTE4-CoA in the peroxisome. HMR_1294 (EC 2.3.1.16), encoded by ACAA1 and MYO5B. PMID 12054595.
- 18-COOH-LTE4 + CoA + H+ ⇌ H2O + omega-COOH-dinor-LTE4-CoA in the peroxisome. HMR_1295 (EC 3.1.2.2), encoded by ACOT7 or ACOT2 or ACOT1. PMID 11673457.
- O2 + omega-COOH-dinor-LTE4-CoA → 18-COOH-(16E)-dinor-LTE5-CoA + 7 H+ in the peroxisome. HMR_1296 (EC 1.3.3.6), encoded by ACOX3 or ACOX1. PMID 12054595.
- 18-COOH-(15E)-dinor-LTE4-CoA + NADP+ ⇌ 18-COOH-(16E)-dinor-LTE5-CoA + H+ + NADPH in the peroxisome. HMR_1297 (EC 1.3.1.34), encoded by DECR1 or DECR2. PMID 12054595.
- 16e-18-oxo-18-CoA-dinor-LTE4 ⇌ 18-COOH-(15E)-dinor-LTE4-CoA in the peroxisome. HMR_1298 (EC 5.3.3.8), encoded by HADHA and EHHADH and ECI1 and ECI2. PMID 12054595.
- 16e-18-oxo-18-CoA-dinor-LTE4 + H2O → 16(S)-hydroxy-18-oxo-18-CoA-LTE4 in the peroxisome. HMR_1299 (EC 4.2.1.17), encoded by HADHA and EHHADH and ECI1 and ECI2. PMID 12054595.
- 16(S)-hydroxy-18-oxo-18-CoA-LTE4 + NAD+ → 16,18-oxo-18-CoA-dinor-LTE4 + H+ + NADH in the peroxisome. HMR_1300 (EC 1.1.1.35, 1.1.1.211), encoded by ACAA1 and EHHADH and HSD17B4. PMID 12054595.
- 16e-18-oxo-18-CoA-dinor-LTE4 + CoA → acetyl-CoA + 5 H+ + omega-COOH-tetranor-LTE3-CoA in the peroxisome. HMR_1301 (EC 2.3.1.16), encoded by ACAA1 and MYO5B.
- 5 H+ + O2 + omega-COOH-tetranor-LTE3-CoA → (13E)-tetranor-16-oxo-16-CoA-LTE4 + H2O2 in the peroxisome. HMR_1303 (EC 1.3.3.6), encoded by ACOX3 or ACOX1.
- (13E)-tetranor-16-oxo-16-CoA-LTE4 + H2O → (13E)-tetranor-16-carboxy-LTE4 + CoA + H+ in the peroxisome. HMR_1304 (EC 3.1.2.2), encoded by ACOT7 or ACOT2 or ACOT1. PMID 11673457.

Genes: LTA4H, RNPEP, LTC4S, GGT1, GGT7, ZDHHC6, HHAT, LPCAT2, NAT14, SH3GLB1, ZDHHC8, NAA10, PORCN, PLA2G15, ZDHHC2, YKT6, NAT9, NAA40, LPCAT3, NAA50, NAA60, LPGAT1, MBOAT7, NAT10, ZDHHC4, ESCO1, MBOAT2, LIPT1, LPCAT1, ZDHHC7, ZDHHC5, ZDHHC1, ZDHHC12, ZDHHC3, ZDHHC16, ESCO2, MBOAT1, LCLAT1, NAA20, ZDHHC24, ZDHHC14, ZDHHC21, LPCAT4, ZDHHC13, ZDHHC20, ZDHHC23, ZDHHC17, ZDHHC9, ZDHHC11, ZDHHC18, NAA80, HPGD, HSD3B7, HTATIP2, RDH10, CBR4, CTBP1, RDH13, BDH2, HSD11B1L, WWOX, ADH5, AKR1B10, HSD17B11, HSD17B8, RDH14, DHRS4, CBR1, CBR3, CYP4F11, MGST1, GSTP1, MGST2, GSTZ1, GSTM3, MGST3, PTGES, GSTO1, GSTM4, GSTA4, GSTK1, ALDH3A2, ALDH2, ALDH1B1, ALDH9A1, ALDH7A1, CYP3A5, CYP2E1, CYP1B1, CYP2U1, CYP3A7-CYP3A51P, ACSL4, ACSL3, ACSL1, ACSL5, ACOX3, ACOX1, HADHA, EHHADH, ECHS1, ECI1, ECI2, HSD17B10, HADH, ACAA1, HSD17B4, HADHB, ACAA2, MYO5B, ACOT7, ACOT2, ACOT1, PTGR1, HSD17B12, DECR1, DECR2, GGTLC3